TETRAHYDROBIOPTERIN METABOLISM in an organism or community that the file does not name
Subsystem of reduced_model_S14 (LewisLabUCSD/iCHO3K), a genome-scale metabolic model of an organism or community that the file does not name. It holds 14 reactions and 6 genes.

1. 6,7-dihydropteridine reductase (DHPR), EC 1.5.1.34
   H+ + NADH + 6,7-dihydrobiopterin -> NAD+ + tetrahydrobiopterin  (cytosol)
   Genes: Qdpr

2. NADPH:6,7-dihydropteridine oxidoreductase Folate biosynthesis EC:1.5.1.34 (r0398)
   H+ + NADPH + 6,7-dihydrobiopterin <-> NADP+ + tetrahydrobiopterin  (cytosol)
   Genes: Qdpr

3. GTP cyclohydrolase I (GTPCI), EC 3.5.4.16
   h2o + gtp c10h12n5o14p3 -> H+ + formate + 2-amino-4-hydroxy-6-(erythro-1,2,3-trihydroxypropyl)dihydropteridine triphosphate  (cytosol)
   Genes: Gch1

4. 6-pyruvoyltetrahydropterin synthase (PTHPS), EC 4.2.3.12
   2-amino-4-hydroxy-6-(erythro-1,2,3-trihydroxypropyl)dihydropteridine triphosphate -> inorganic triphosphate + 6-pyruvoyl-5,6,7,8-tetrahydropterin  (cytosol)
   Genes: Pts

5. sepiapterin reductase (SPR), EC 1.1.1.153
   2 H+ + 2 NADPH + 6-pyruvoyl-5,6,7,8-tetrahydropterin -> 2 NADP+ + tetrahydrobiopterin  (cytosol)
   Genes: Spr

6. 6-Lactoyl-5,6,7,8-tetrahydropterin:NADP+ 2-oxidoreductase (r0673), EC 1.1.1.153, 1.1.1.220
   H+ + NADPH + 6-pyruvoyl-5,6,7,8-tetrahydropterin -> NADP+ + 6-lactoyl-5,6,7,8-tetrahydropterin  (cytosol)
   Genes: Spr

7. L-Tryptophan,tetrahydrobiopterin:oxygen oxidoreductase (5-hydroxylating) Tryptophan metabolism EC:1.14.16.4 (r0402), EC 1.1.1.153
   H+ + NADPH + 6-lactoyl-5,6,7,8-tetrahydropterin -> NADP+ + tetrahydrobiopterin  (cytosol)
   Genes: Spr

8. 2-Amino-4-hydroxy-6-(erythro-1,2,3-trihydroxypropyl) dihydropteridine triphosphate 7,8-8,9-dihydrolase Folate biosynthesis EC:3.5.4.16 (r0708)
   4 H+ + h2o + 2-amino-4-hydroxy-6-(erythro-1,2,3-trihydroxypropyl)dihydropteridine triphosphate <-> 2,5-diamino-6-(5-triphosphoryl-3,4-trihydroxy-2-oxopentyl)- amino-4-oxopyrimidine  (cytosol)
   Genes: Gch1

9. 2,5-diaminopyrimidine nucleoside triphosphate mutase EC:3.5.4.16 (r0777)
   2,5-diaminopyrimidine nucleoside triphosphate <-> 2,5-diamino-6-(5-triphosphoryl-3,4-trihydroxy-2-oxopentyl)- amino-4-oxopyrimidine  (cytosol)
   Genes: Gch1

10. GTP cyclohydrolase I, nuclear (GTPCIn), EC 3.5.4.16
   h2o + gtp c10h12n5o14p3 -> H+ + formate + 7,8-dihydroneopterin 3'-triphosphate(4-)  (nucleus)
   Genes: Gch1

11. 6-pyruvoyltetrahydropterin synthase, nuclear (PTHPSn), EC 4.2.3.12
   7,8-dihydroneopterin 3'-triphosphate(4-) -> triphosphate(4-) + 6-pyruvoyl-5,6,7,8-tetrahydropterin  (nucleus)
   Genes: Pts

12. sepiapterin reductase, nuclear (SPRn), EC 1.1.1.153
   2 H+ + 2 nadph(-4) + 6-pyruvoyl-5,6,7,8-tetrahydropterin -> 2 nadp(-3) + tetrahydrobiopterin  (nucleus)
   Genes: Spr

13. RE0830 (RE0830C)
   tetrahydrobiopterin-4a-carbinolamine <-> h2o + 7,8-dihydrobiopterin  (cytosol)
   Genes: Pcbd1 or Pcbd2

14. GTP 7,8-8,9-dihydrolase (r0120), EC 3.5.4.16
   4 H+ + h2o + gtp c10h12n5o14p3 -> formamidopyrimidine nucleoside triphosphate  (cytosol)
   Genes: Gch1

Genes: Qdpr, Gch1, Pts, Pcbd1, Pcbd2, Spr